ATLASmodel_new (apachecolab/GEM-Generation-Pipeline): Reactions with no subsystem (part 73 of 453)
Organism: an organism or community that the file does not name
133845 reactions.

15661. R23099
   S-Adenosyl-L-methionine|S-Adenosylmethionine|AdoMet|SAM| + Chloroxanthin <=> S-Adenosyl-L-homocysteine|S-Adenosylhomocysteine| + H+ + 3,4-Dihydrospheroidene

15662. R9469
   Oxygen + 3,4-Dihydrospheroidene <=> Hydrogen peroxide|H2O2|Oxydol| + 3,4-Dihydroanhydrorhodovibrin

15663. R21441
   NADH|DPNH|Reducednicotinamide adenine dinucleotide| + Oxygen + H+ + 3,4-Dihydrospheroidene <=> 2 H2O + NAD+|NAD|Nicotinamideadenine dinucleotide|DPN|Diphosphopyridinenucleotide|Nadide| + 3,4-Dihydroanhydrorhodovibrin

15664. R23315
   S-Adenosyl-L-methionine|S-Adenosylmethionine|AdoMet|SAM| + 1-Hydroxy-1,2-dihydrolycopene <=> S-Adenosyl-L-homocysteine|S-Adenosylhomocysteine| + H+ + 3,4-Dihydroanhydrorhodovibrin

15665. R25976
   5,6,7,8-Tetrahydromethanopterin|H4MPT|Tetrahydromethanopterin| + 3,4-Dihydroanhydrorhodovibrin <=> 5-Methyl-5,6,7,8-tetrahydromethanopterin|5-Methyltetrahydromethanopterin|5-Methyl-H4MPT| + 1-Hydroxy-1,2-dihydrolycopene

15666. R21439
   NADH|DPNH|Reducednicotinamide adenine dinucleotide| + Oxygen + H+ + Chloroxanthin <=> 2 H2O + NAD+|NAD|Nicotinamideadenine dinucleotide|DPN|Diphosphopyridinenucleotide|Nadide| + 1-Hydroxy-1,2-dihydrolycopene

15667. R132878
   H2O + 1-Hydroxy-1,2-dihydrolycopene <=> 1,1'-Dihydroxy-1,1',2,2'-tetrahydrolycopene

15668. R23320
   S-Adenosyl-L-methionine|S-Adenosylmethionine|AdoMet|SAM| + 1,1'-Dihydroxy-1,1',2,2'-tetrahydrolycopene <=> S-Adenosyl-L-homocysteine|S-Adenosylhomocysteine| + H+ + 3',4'-Dihydrorhodovibrin

15669. R25206
   S-Adenosyl-L-homocysteine|S-Adenosylhomocysteine| + 3',4'-Dihydrorhodovibrin <=> S-Adenosyl-L-methionine|S-Adenosylmethionine|AdoMet|SAM| + 1,1'-Dihydroxy-1,1',2,2'-tetrahydrolycopene

15670. R25978
   5,6,7,8-Tetrahydromethanopterin|H4MPT|Tetrahydromethanopterin| + 3',4'-Dihydrorhodovibrin <=> 5-Methyl-5,6,7,8-tetrahydromethanopterin|5-Methyltetrahydromethanopterin|5-Methyl-H4MPT| + 1,1'-Dihydroxy-1,1',2,2'-tetrahydrolycopene

15671. R25860
   5,6,7,8-Tetrahydromethanopterin|H4MPT|Tetrahydromethanopterin| + Tetrahydropalmatine <=> Isocorypalmine + 5-Methyl-5,6,7,8-tetrahydromethanopterin|5-Methyltetrahydromethanopterin|5-Methyl-H4MPT|

15672. R23754
   S-Adenosyl-L-methionine|S-Adenosylmethionine|AdoMet|SAM| + (S)-Scoulerine <=> S-Adenosyl-L-homocysteine|S-Adenosylhomocysteine| + H+ + Isocorypalmine

15673. R23100
   S-Adenosyl-L-methionine|S-Adenosylmethionine|AdoMet|SAM| + Demethylspheroidene <=> S-Adenosyl-L-homocysteine|S-Adenosylhomocysteine| + H+ + Spheroidene

15674. R21440
   NADH|DPNH|Reducednicotinamide adenine dinucleotide| + Oxygen + H+ + 3,4-Dihydrospheroidene <=> 2 H2O + NAD+|NAD|Nicotinamideadenine dinucleotide|DPN|Diphosphopyridinenucleotide|Nadide| + Spheroidene

15675. R25928
   5,6,7,8-Tetrahydromethanopterin|H4MPT|Tetrahydromethanopterin| + Spheroidene <=> 5-Methyl-5,6,7,8-tetrahydromethanopterin|5-Methyltetrahydromethanopterin|5-Methyl-H4MPT| + Demethylspheroidene

15676. R21438
   NADH|DPNH|Reducednicotinamide adenine dinucleotide| + Oxygen + H+ + Chloroxanthin <=> 2 H2O + NAD+|NAD|Nicotinamideadenine dinucleotide|DPN|Diphosphopyridinenucleotide|Nadide| + Demethylspheroidene

15677. R11201
   NADH|DPNH|Reducednicotinamide adenine dinucleotide| + Oxygen + H+ + Tetraethylammonium <=> H2O + NAD+|NAD|Nicotinamideadenine dinucleotide|DPN|Diphosphopyridinenucleotide|Nadide| + Acetaldehyde + Triethylamine

15678. R11206
   NADH|DPNH|Reducednicotinamide adenine dinucleotide| + Oxygen + H+ + Semustine <=> H2O + NAD+|NAD|Nicotinamideadenine dinucleotide|DPN|Diphosphopyridinenucleotide|Nadide| + Formaldehyde + Lomustine

15679. R11207
   NADH|DPNH|Reducednicotinamide adenine dinucleotide| + Oxygen + H+ + Dyphylline <=> H2O + NAD+|NAD|Nicotinamideadenine dinucleotide|DPN|Diphosphopyridinenucleotide|Nadide| + D-Glyceraldehyde + Theophylline

15680. R11208
   NADH|DPNH|Reducednicotinamide adenine dinucleotide| + Oxygen + H+ + Mephobarbital <=> H2O + NAD+|NAD|Nicotinamideadenine dinucleotide|DPN|Diphosphopyridinenucleotide|Nadide| + Formaldehyde + Phenobarbital

15681. R11209
   NADH|DPNH|Reducednicotinamide adenine dinucleotide| + Oxygen + H+ + Mephentermine <=> H2O + NAD+|NAD|Nicotinamideadenine dinucleotide|DPN|Diphosphopyridinenucleotide|Nadide| + Formaldehyde + Methamphetamine

15682. R11210
   NADH|DPNH|Reducednicotinamide adenine dinucleotide| + Oxygen + H+ + Phendimetrazine <=> H2O + NAD+|NAD|Nicotinamideadenine dinucleotide|DPN|Diphosphopyridinenucleotide|Nadide| + Formaldehyde + Phenmetrazine

15683. R11211
   NADH|DPNH|Reducednicotinamide adenine dinucleotide| + Oxygen + H+ + Metyrosine <=> H2O + NAD+|NAD|Nicotinamideadenine dinucleotide|DPN|Diphosphopyridinenucleotide|Nadide| + Formaldehyde + L-Tyrosine

15684. R11212
   NADH|DPNH|Reducednicotinamide adenine dinucleotide| + Oxygen + H+ + Metyrosine <=> H2O + NAD+|NAD|Nicotinamideadenine dinucleotide|DPN|Diphosphopyridinenucleotide|Nadide| + L-Alanine + 4-Hydroxybenzaldehyde

15685. R11214
   NADH|DPNH|Reducednicotinamide adenine dinucleotide| + Oxygen + H+ + Bufotenine <=> H2O + NAD+|NAD|Nicotinamideadenine dinucleotide|DPN|Diphosphopyridinenucleotide|Nadide| + Formaldehyde + N-Methylserotonin

15686. R11215
   NADH|DPNH|Reducednicotinamide adenine dinucleotide| + Oxygen + H+ + Bufotenine <=> H2O + NAD+|NAD|Nicotinamideadenine dinucleotide|DPN|Diphosphopyridinenucleotide|Nadide| + Dimethylamine + 5-Hydroxyindoleacetaldehyde

15687. R11216
   NADH|DPNH|Reducednicotinamide adenine dinucleotide| + Oxygen + H+ + N,N-Dimethyltryptamine <=> H2O + NAD+|NAD|Nicotinamideadenine dinucleotide|DPN|Diphosphopyridinenucleotide|Nadide| + Formaldehyde + N-Methyltryptamine

15688. R11217
   NADH|DPNH|Reducednicotinamide adenine dinucleotide| + Oxygen + H+ + N,N-Dimethyltryptamine <=> H2O + NAD+|NAD|Nicotinamideadenine dinucleotide|DPN|Diphosphopyridinenucleotide|Nadide| + Dimethylamine + Indole-3-acetaldehyde

15689. R11218
   NADH|DPNH|Reducednicotinamide adenine dinucleotide| + Oxygen + H+ + Gramine <=> H2O + NAD+|NAD|Nicotinamideadenine dinucleotide|DPN|Diphosphopyridinenucleotide|Nadide| + Dimethylamine + Indole-3-carboxaldehyde

15690. R11219
   NADH|DPNH|Reducednicotinamide adenine dinucleotide| + Oxygen + H+ + Methylprednisolone acetate <=> H2O + NAD+|NAD|Nicotinamideadenine dinucleotide|DPN|Diphosphopyridinenucleotide|Nadide| + Formaldehyde + Prednisolone acetate

15691. R11222
   NADH|DPNH|Reducednicotinamide adenine dinucleotide| + Oxygen + H+ + beta-Alaninebetaine <=> H2O + NAD+|NAD|Nicotinamideadenine dinucleotide|DPN|Diphosphopyridinenucleotide|Nadide| + 3-Oxopropanoate + Trimethylamine

15692. R10036
   Urea + 3-Oxopropanoate + FADH2 <=> H2O + FAD + 3-Ureidopropionate

15693. R11714
   NADH|DPNH|Reducednicotinamide adenine dinucleotide| + Oxygen + H+ + 3-Ureidoisobutyrate <=> H2O + NAD+|NAD|Nicotinamideadenine dinucleotide|DPN|Diphosphopyridinenucleotide|Nadide| + Formaldehyde + 3-Ureidopropionate

15694. R23812
   S-Adenosyl-L-methionine|S-Adenosylmethionine|AdoMet|SAM| + 3-Ureidopropionate <=> S-Adenosyl-L-homocysteine|S-Adenosylhomocysteine| + H+ + 3-Ureidoisobutyrate

15695. R23101
   S-Adenosyl-L-methionine|S-Adenosylmethionine|AdoMet|SAM| + 4,4-Dimethyl-5alpha-cholesta-8-en-3beta-ol <=> S-Adenosyl-L-homocysteine|S-Adenosylhomocysteine| + H+ + 24,25-Dihydrolanosterol

15696. R23102
   S-Adenosyl-L-methionine|S-Adenosylmethionine|AdoMet|SAM| + 2-Methyl-1-hydroxypropyl-ThPP <=> S-Adenosyl-L-homocysteine|S-Adenosylhomocysteine| + H+ + 2-Methyl-1-hydroxybutyl-ThPP

15697. R25032
   S-Adenosyl-L-methionine|S-Adenosylmethionine|AdoMet|SAM| + 2-Methyl-1-hydroxypropyl-ThPP <=> S-Adenosyl-L-homocysteine|S-Adenosylhomocysteine| + 2-Methyl-1-hydroxybutyl-ThPP

15698. R23104
   S-Adenosyl-L-methionine|S-Adenosylmethionine|AdoMet|SAM| + Phenylacetonitrile <=> S-Adenosyl-L-homocysteine|S-Adenosylhomocysteine| + H+ + Tolylacetonitrile

15699. R24955
   S-Adenosyl-L-methionine|S-Adenosylmethionine|AdoMet|SAM| + Phenylacetonitrile <=> S-Adenosyl-L-homocysteine|S-Adenosylhomocysteine| + Tolylacetonitrile

15700. R26801
   5,10-Methylenetetrahydrofolate + Phenylacetonitrile <=> Dihydrofolate + Tolylacetonitrile

15701. R26990
   5,10-Methylenetetrahydromethanopterin + Phenylacetonitrile <=> Tolylacetonitrile + 7,8-Dihydromethanopterin

15702. R26979
   5,10-Methylenetetrahydromethanopterin + ortho-Toluidine <=> 7,8-Dihydromethanopterin + 2,6-Dimethylaniline

15703. R26981
   5,10-Methylenetetrahydromethanopterin + 4-Chloroaniline <=> 7,8-Dihydromethanopterin + 4-Chloro-ortho-toluidine

15704. R24827
   S-Adenosyl-L-methionine|S-Adenosylmethionine|AdoMet|SAM| + 4-Chloroaniline <=> S-Adenosyl-L-homocysteine|S-Adenosylhomocysteine| + 4-Chloro-ortho-toluidine

15705. R130469
   H2O + 4-Chloro-ortho-toluidine <=> Ammonia + 4-Chloro-2-methylphenol

15706. R23755
   S-Adenosyl-L-methionine|S-Adenosylmethionine|AdoMet|SAM| + 4-Chlorophenol <=> S-Adenosyl-L-homocysteine|S-Adenosylhomocysteine| + H+ + 4-Chloro-2-methylphenol

15707. R23106
   S-Adenosyl-L-methionine|S-Adenosylmethionine|AdoMet|SAM| + Malonyldaidzin <=> S-Adenosyl-L-homocysteine|S-Adenosylhomocysteine| + H+ + Formononetin 7-O-glucoside-6''-O-malonate

15708. R13715
   NADPH + Oxygen + H+ + Formononetin 7-O-glucoside-6''-O-malonate <=> H2O + NADP+|NADP|Nicotinamideadenine dinucleotide phosphate|beta-Nicotinamideadenine dinucleotide phosphate|TPN|Triphosphopyridinenucleotide| + Biochanin A 7-O-(6-O-malonyl-beta-D-glucoside)

15709. R15910
   NADH|DPNH|Reducednicotinamide adenine dinucleotide| + Oxygen + H+ + Formononetin 7-O-glucoside-6''-O-malonate <=> H2O + NAD+|NAD|Nicotinamideadenine dinucleotide|DPN|Diphosphopyridinenucleotide|Nadide| + Biochanin A 7-O-(6-O-malonyl-beta-D-glucoside)

15710. R18281
   2 NADPH + Oxygen + H+ + Biochanin A 7-O-(6-O-malonyl-beta-D-glucoside) <=> H2O + 2 NADP+|NADP|Nicotinamideadenine dinucleotide phosphate|beta-Nicotinamideadenine dinucleotide phosphate|TPN|Triphosphopyridinenucleotide| + Malonate + Biochanin A-beta-D-glucoside

15711. R17099
   NADPH + Oxygen + Oxaloacetate + H+ <=> H2O + NADP+|NADP|Nicotinamideadenine dinucleotide phosphate|beta-Nicotinamideadenine dinucleotide phosphate|TPN|Triphosphopyridinenucleotide| + CO2 + Malonate

15712. R17221
   NADH|DPNH|Reducednicotinamide adenine dinucleotide| + Oxygen + Oxaloacetate + H+ <=> H2O + NAD+|NAD|Nicotinamideadenine dinucleotide|DPN|Diphosphopyridinenucleotide|Nadide| + CO2 + Malonate

15713. R11223
   NADH|DPNH|Reducednicotinamide adenine dinucleotide| + Oxygen + H+ + Glucocochlearin <=> H2O + NAD+|NAD|Nicotinamideadenine dinucleotide|DPN|Diphosphopyridinenucleotide|Nadide| + Acetaldehyde + Glucolepidiin

15714. R11224
   NADH|DPNH|Reducednicotinamide adenine dinucleotide| + Oxygen + H+ + Glucoputranjivin <=> H2O + NAD+|NAD|Nicotinamideadenine dinucleotide|DPN|Diphosphopyridinenucleotide|Nadide| + Formaldehyde + Glucolepidiin

15715. R11225
   NADH|DPNH|Reducednicotinamide adenine dinucleotide| + Oxygen + H+ + Methyllycaconitine <=> H2O + NAD+|NAD|Nicotinamideadenine dinucleotide|DPN|Diphosphopyridinenucleotide|Nadide| + Formaldehyde + Lycaconitine

15716. R11226
   NADH|DPNH|Reducednicotinamide adenine dinucleotide| + Oxygen + H+ + Makisterone B <=> H2O + NAD+|NAD|Nicotinamideadenine dinucleotide|DPN|Diphosphopyridinenucleotide|Nadide| + Formaldehyde + Inokosterone

15717. R11227
   NADH|DPNH|Reducednicotinamide adenine dinucleotide| + Oxygen + H+ + 24-Methylenecycloartanol <=> H2O + NAD+|NAD|Nicotinamideadenine dinucleotide|DPN|Diphosphopyridinenucleotide|Nadide| + Formaldehyde + Cycloeucalenol

15718. R23758
   S-Adenosyl-L-methionine|S-Adenosylmethionine|AdoMet|SAM| + Cycloeucalenol <=> S-Adenosyl-L-homocysteine|S-Adenosylhomocysteine| + H+ + 24-Methylenecycloartanol

15719. R23107
   S-Adenosyl-L-methionine|S-Adenosylmethionine|AdoMet|SAM| + Malonylgenistin <=> S-Adenosyl-L-homocysteine|S-Adenosylhomocysteine| + H+ + Biochanin A 7-O-(6-O-malonyl-beta-D-glucoside)

15720. R20864
   Oxygen + Tetrahydrobiopterin + Formononetin 7-O-glucoside-6''-O-malonate <=> Biochanin A 7-O-(6-O-malonyl-beta-D-glucoside) + 4a-Hydroxytetrahydrobiopterin

15721. R25025
   S-Adenosyl-L-homocysteine|S-Adenosylhomocysteine| + Biochanin A 7-O-(6-O-malonyl-beta-D-glucoside) <=> S-Adenosyl-L-methionine|S-Adenosylmethionine|AdoMet|SAM| + Malonylgenistin

15722. R20863
   Oxygen + Tetrahydrobiopterin + Malonyldaidzin <=> 4a-Hydroxytetrahydrobiopterin + Malonylgenistin

15723. R20846
   Oxygen + Tetrahydrobiopterin + Benzo[a]pyrene-4,5-oxide <=> 9-Hydroxybenzo[a]pyrene-4,5-oxide + 4a-Hydroxytetrahydrobiopterin

15724. R13583
   NADPH + Oxygen + H+ + Benzo[a]pyrene-4,5-oxide <=> H2O + NADP+|NADP|Nicotinamideadenine dinucleotide phosphate|beta-Nicotinamideadenine dinucleotide phosphate|TPN|Triphosphopyridinenucleotide| + 9-Hydroxybenzo[a]pyrene-4,5-oxide

15725. R15019
   NADH|DPNH|Reducednicotinamide adenine dinucleotide| + Oxygen + H+ + Benzo[a]pyrene-4,5-oxide <=> H2O + NAD+|NAD|Nicotinamideadenine dinucleotide|DPN|Diphosphopyridinenucleotide|Nadide| + 9-Hydroxybenzo[a]pyrene-4,5-oxide

15726. R17568
   H2O + NAD+|NAD|Nicotinamideadenine dinucleotide|DPN|Diphosphopyridinenucleotide|Nadide| + 9-Hydroxybenzo[a]pyrene-4,5-oxide <=> NADH|DPNH|Reducednicotinamide adenine dinucleotide| + Oxygen + H+ + 9-Hydroxybenzo[a]pyrene

15727. R13557
   NADPH + Oxygen + H+ + 9-Hydroxybenzo[a]pyrene <=> H2O + NADP+|NADP|Nicotinamideadenine dinucleotide phosphate|beta-Nicotinamideadenine dinucleotide phosphate|TPN|Triphosphopyridinenucleotide| + 9,10-Dihydroxybenzo[a]pyrene

15728. R6548
   NADP+|NADP|Nicotinamideadenine dinucleotide phosphate|beta-Nicotinamideadenine dinucleotide phosphate|TPN|Triphosphopyridinenucleotide| + Benzo[a]pyrene-cis-9,10-dihydrodiol <=> NADPH + H+ + 9,10-Dihydroxybenzo[a]pyrene

15729. R14044
   NADPH + Oxygen + H+ + 10-Hydroxybenzo[a]pyrene <=> H2O + NADP+|NADP|Nicotinamideadenine dinucleotide phosphate|beta-Nicotinamideadenine dinucleotide phosphate|TPN|Triphosphopyridinenucleotide| + 9,10-Dihydroxybenzo[a]pyrene

15730. R15797
   NADH|DPNH|Reducednicotinamide adenine dinucleotide| + Oxygen + H+ + 9-Hydroxybenzo[a]pyrene <=> H2O + NAD+|NAD|Nicotinamideadenine dinucleotide|DPN|Diphosphopyridinenucleotide|Nadide| + 9,10-Dihydroxybenzo[a]pyrene

15731. R15802
   NADH|DPNH|Reducednicotinamide adenine dinucleotide| + Oxygen + H+ + 10-Hydroxybenzo[a]pyrene <=> H2O + NAD+|NAD|Nicotinamideadenine dinucleotide|DPN|Diphosphopyridinenucleotide|Nadide| + 9,10-Dihydroxybenzo[a]pyrene

15732. R21228
   4a-Hydroxytetrahydrobiopterin + 9,10-Dihydroxybenzo[a]pyrene <=> Oxygen + Tetrahydrobiopterin + 10-Hydroxybenzo[a]pyrene

15733. R14655
   NADPH + Oxygen + H+ + Benzo[a]pyrene <=> H2O + NADP+|NADP|Nicotinamideadenine dinucleotide phosphate|beta-Nicotinamideadenine dinucleotide phosphate|TPN|Triphosphopyridinenucleotide| + 10-Hydroxybenzo[a]pyrene

15734. R15136
   NADH|DPNH|Reducednicotinamide adenine dinucleotide| + Oxygen + H+ + Benzo[a]pyrene <=> H2O + NAD+|NAD|Nicotinamideadenine dinucleotide|DPN|Diphosphopyridinenucleotide|Nadide| + 10-Hydroxybenzo[a]pyrene

15735. R132547
   Benzo[a]pyrene-cis-9,10-dihydrodiol <=> H2O + 10-Hydroxybenzo[a]pyrene

15736. R133706
   Benzo[a]pyrene-9,10-oxide <=> 10-Hydroxybenzo[a]pyrene

15737. R11228
   NADH|DPNH|Reducednicotinamide adenine dinucleotide| + Oxygen + H+ + Schottenol <=> H2O + NAD+|NAD|Nicotinamideadenine dinucleotide|DPN|Diphosphopyridinenucleotide|Nadide| + Acetaldehyde + Lathosterol

15738. R9616
   Oxygen + Lathosterol <=> Hydrogen peroxide|H2O2|Oxydol| + delta7,24-Cholestadien-3beta-ol

15739. R9049
   H2O + Oxygen + Bufotenine <=> Hydrogen peroxide|H2O2|Oxydol| + Dimethylamine + 5-Hydroxyindoleacetaldehyde

15740. R9050
   H2O + Oxygen + Bufotenine <=> Hydrogen peroxide|H2O2|Oxydol| + Formaldehyde + N-Methylserotonin

15741. R9051
   H2O + Oxygen + D-Cathinone <=> Ammonia + Hydrogen peroxide|H2O2|Oxydol| + Pyruvophenone

15742. R7449
   NADPH + Ammonia + H+ + Pyruvophenone <=> H2O + NADP+|NADP|Nicotinamideadenine dinucleotide phosphate|beta-Nicotinamideadenine dinucleotide phosphate|TPN|Triphosphopyridinenucleotide| + D-Cathinone

15743. R1464
   NADPH + H+ + 7alpha,25-Dihydroxy-4-cholesten-3-one <=> NADP+|NADP|Nicotinamideadenine dinucleotide phosphate|beta-Nicotinamideadenine dinucleotide phosphate|TPN|Triphosphopyridinenucleotide| + Cholest-5-ene-3beta,7alpha,25-triol

15744. R15854
   NADH|DPNH|Reducednicotinamide adenine dinucleotide| + Oxygen + H+ + 25-Hydroxycholesterol <=> H2O + NAD+|NAD|Nicotinamideadenine dinucleotide|DPN|Diphosphopyridinenucleotide|Nadide| + Cholest-5-ene-3beta,7alpha,25-triol

15745. R20133
   Oxygen + 2 H+ + 25-Hydroxycholesterol <=> H2O + Cholest-5-ene-3beta,7alpha,25-triol

15746. R20526
   Oxygen + 2 H+ + 7alpha-Hydroxycholesterol <=> H2O + Cholest-5-ene-3beta,7alpha,25-triol

15747. R11229
   NADH|DPNH|Reducednicotinamide adenine dinucleotide| + Oxygen + H+ + Delavaine A <=> H2O + NAD+|NAD|Nicotinamideadenine dinucleotide|DPN|Diphosphopyridinenucleotide|Nadide| + Formaldehyde + Septentriodine

15748. R11230
   NADH|DPNH|Reducednicotinamide adenine dinucleotide| + Oxygen + H+ + Affinisine <=> H2O + NAD+|NAD|Nicotinamideadenine dinucleotide|DPN|Diphosphopyridinenucleotide|Nadide| + Formaldehyde + 10-Deoxysarpagine

15749. R11232
   NADH|DPNH|Reducednicotinamide adenine dinucleotide| + Oxygen + H+ + Auricularine <=> H2O + NAD+|NAD|Nicotinamideadenine dinucleotide|DPN|Diphosphopyridinenucleotide|Nadide| + Formaldehyde + Borreverine

15750. R11233
   NADH|DPNH|Reducednicotinamide adenine dinucleotide| + Oxygen + H+ + Calycanthidine <=> H2O + NAD+|NAD|Nicotinamideadenine dinucleotide|DPN|Diphosphopyridinenucleotide|Nadide| + Formaldehyde + (-)-Chimonanthine

15751. R11234
   NADH|DPNH|Reducednicotinamide adenine dinucleotide| + Oxygen + H+ + Hypaphorine <=> H2O + NAD+|NAD|Nicotinamideadenine dinucleotide|DPN|Diphosphopyridinenucleotide|Nadide| + Indolepyruvate + Trimethylamine

15752. R11235
   NADH|DPNH|Reducednicotinamide adenine dinucleotide| + Oxygen + H+ + Voacamine <=> H2O + NAD+|NAD|Nicotinamideadenine dinucleotide|DPN|Diphosphopyridinenucleotide|Nadide| + Formaldehyde + Gabunine

15753. R11236
   NADH|DPNH|Reducednicotinamide adenine dinucleotide| + Oxygen + H+ + Aromaticin <=> H2O + NAD+|NAD|Nicotinamideadenine dinucleotide|DPN|Diphosphopyridinenucleotide|Nadide| + Formaldehyde + Mexicanin E

15754. R11237
   NADH|DPNH|Reducednicotinamide adenine dinucleotide| + Oxygen + H+ + (-)-Argemonine <=> H2O + NAD+|NAD|Nicotinamideadenine dinucleotide|DPN|Diphosphopyridinenucleotide|Nadide| + Formaldehyde + (+/-)-Pavine

15755. R9065
   H2O + Oxygen + (-)-Argemonine <=> Hydrogen peroxide|H2O2|Oxydol| + Formaldehyde + (+/-)-Pavine

15756. R23347
   S-Adenosyl-L-methionine|S-Adenosylmethionine|AdoMet|SAM| + (+/-)-Pavine <=> S-Adenosyl-L-homocysteine|S-Adenosylhomocysteine| + H+ + (-)-Argemonine

15757. R23108
   S-Adenosyl-L-methionine|S-Adenosylmethionine|AdoMet|SAM| + 1,2-Anthracenediol <=> S-Adenosyl-L-homocysteine|S-Adenosylhomocysteine| + H+ + 1-Methoxy-2-hydroxyanthracene

15758. R25026
   S-Adenosyl-L-homocysteine|S-Adenosylhomocysteine| + 1-Methoxy-2-hydroxyanthracene <=> S-Adenosyl-L-methionine|S-Adenosylmethionine|AdoMet|SAM| + 1,2-Anthracenediol

15759. R6496
   NADP+|NADP|Nicotinamideadenine dinucleotide phosphate|beta-Nicotinamideadenine dinucleotide phosphate|TPN|Triphosphopyridinenucleotide| + Anthracene-cis-1,2-dihydrodiol <=> NADPH + H+ + 1,2-Anthracenediol

15760. R17701
   NADPH + Oxygen + H+ + 2-Anthramine <=> NADP+|NADP|Nicotinamideadenine dinucleotide phosphate|beta-Nicotinamideadenine dinucleotide phosphate|TPN|Triphosphopyridinenucleotide| + Ammonia + 1,2-Anthracenediol

15761. R25929
   5,6,7,8-Tetrahydromethanopterin|H4MPT|Tetrahydromethanopterin| + 1-Methoxy-2-hydroxyanthracene <=> 5-Methyl-5,6,7,8-tetrahydromethanopterin|5-Methyltetrahydromethanopterin|5-Methyl-H4MPT| + 1,2-Anthracenediol

15762. R25861
   5-Methyl-5,6,7,8-tetrahydromethanopterin|5-Methyltetrahydromethanopterin|5-Methyl-H4MPT| + 10-Deoxysarpagine <=> 5,6,7,8-Tetrahydromethanopterin|H4MPT|Tetrahydromethanopterin| + Affinisine

15763. R25862
   5-Methyl-5,6,7,8-tetrahydromethanopterin|5-Methyltetrahydromethanopterin|5-Methyl-H4MPT| + Juvenile hormone III acid <=> 5,6,7,8-Tetrahydromethanopterin|H4MPT|Tetrahydromethanopterin| + Juvenile hormone III

15764. R25863
   5,6,7,8-Tetrahydromethanopterin|H4MPT|Tetrahydromethanopterin| + 5,7-Dimethoxyflavone <=> 5-Methyl-5,6,7,8-tetrahydromethanopterin|5-Methyltetrahydromethanopterin|5-Methyl-H4MPT| + Tectochrysin

15765. R25864
   5-Methyl-5,6,7,8-tetrahydromethanopterin|5-Methyltetrahydromethanopterin|5-Methyl-H4MPT| + Geniposidic acid <=> 5,6,7,8-Tetrahydromethanopterin|H4MPT|Tetrahydromethanopterin| + Geniposide

15766. R25865
   5-Methyl-5,6,7,8-tetrahydromethanopterin|5-Methyltetrahydromethanopterin|5-Methyl-H4MPT| + Nogalonate <=> 5,6,7,8-Tetrahydromethanopterin|H4MPT|Tetrahydromethanopterin| + Methyl nogalonate

15767. R47415
   Hydrogen selenide + Methyl nogalonate <=> Methaneselenol + Nogalonate

15768. R127170
   H2O + Methyl nogalonate <=> Methanol + Nogalonate

15769. R19571
   2 NADPH + Oxygen + H+ + 3-Methoxy-4-hydroxyphenylglycolaldehyde <=> H2O + 2 NADP+|NADP|Nicotinamideadenine dinucleotide phosphate|beta-Nicotinamideadenine dinucleotide phosphate|TPN|Triphosphopyridinenucleotide| + Methanol + 3,4-Dihydroxymandelaldehyde

15770. R19572
   2 NADPH + Oxygen + H+ + 3-Methoxy-4-hydroxymandelate <=> H2O + 2 NADP+|NADP|Nicotinamideadenine dinucleotide phosphate|beta-Nicotinamideadenine dinucleotide phosphate|TPN|Triphosphopyridinenucleotide| + Methanol + 3,4-Dihydroxymandelate

15771. R19574
   2 NADPH + Oxygen + H+ + 3-Methoxytyramine <=> H2O + 2 NADP+|NADP|Nicotinamideadenine dinucleotide phosphate|beta-Nicotinamideadenine dinucleotide phosphate|TPN|Triphosphopyridinenucleotide| + Methanol + Dopamine

15772. R19575
   2 NADPH + Oxygen + H+ + L-Metanephrine <=> H2O + 2 NADP+|NADP|Nicotinamideadenine dinucleotide phosphate|beta-Nicotinamideadenine dinucleotide phosphate|TPN|Triphosphopyridinenucleotide| + Methanol + L-Adrenaline

15773. R19576
   2 NADPH + Oxygen + H+ + L-Normetanephrine <=> H2O + 2 NADP+|NADP|Nicotinamideadenine dinucleotide phosphate|beta-Nicotinamideadenine dinucleotide phosphate|TPN|Triphosphopyridinenucleotide| + Methanol + L-Noradrenaline

15774. R19577
   2 NADPH + Oxygen + H+ + 3-Methoxy-4-hydroxyphenylethyleneglycol <=> H2O + 2 NADP+|NADP|Nicotinamideadenine dinucleotide phosphate|beta-Nicotinamideadenine dinucleotide phosphate|TPN|Triphosphopyridinenucleotide| + Methanol + 3,4-Dihydroxyphenylethyleneglycol

15775. R19579
   2 NADPH + Oxygen + H+ + Sinapoyl aldehyde <=> H2O + 2 NADP+|NADP|Nicotinamideadenine dinucleotide phosphate|beta-Nicotinamideadenine dinucleotide phosphate|TPN|Triphosphopyridinenucleotide| + Methanol + 5-Hydroxyconiferaldehyde

15776. R19580
   2 NADPH + Oxygen + H+ + 3-O-Methylgallate <=> H2O + 2 NADP+|NADP|Nicotinamideadenine dinucleotide phosphate|beta-Nicotinamideadenine dinucleotide phosphate|TPN|Triphosphopyridinenucleotide| + Methanol + Gallate

15777. R12661
   NAD+|NAD|Nicotinamideadenine dinucleotide|DPN|Diphosphopyridinenucleotide|Nadide| + Ammonia + Gallate <=> NADH|DPNH|Reducednicotinamide adenine dinucleotide| + Oxygen + H+ + 3-Amino-5-hydroxybenzoate

15778. R11238
   NADH|DPNH|Reducednicotinamide adenine dinucleotide| + Oxygen + H+ + Boldine <=> H2O + NAD+|NAD|Nicotinamideadenine dinucleotide|DPN|Diphosphopyridinenucleotide|Nadide| + Formaldehyde + Laurolitsine

15779. R9066
   H2O + Oxygen + Boldine <=> Hydrogen peroxide|H2O2|Oxydol| + Formaldehyde + Laurolitsine

15780. R23166
   S-Adenosyl-L-methionine|S-Adenosylmethionine|AdoMet|SAM| + Laurolitsine <=> S-Adenosyl-L-homocysteine|S-Adenosylhomocysteine| + H+ + Boldine

15781. R23109
   S-Adenosyl-L-methionine|S-Adenosylmethionine|AdoMet|SAM| + Anthraquinone <=> S-Adenosyl-L-homocysteine|S-Adenosylhomocysteine| + H+ + Tectoquinone

15782. R23110
   S-Adenosyl-L-methionine|S-Adenosylmethionine|AdoMet|SAM| + Cobalt-precorrin 7 <=> S-Adenosyl-L-homocysteine|S-Adenosylhomocysteine| + H+ + Cobalt-precorrin 8

15783. R23112
   S-Adenosyl-L-methionine|S-Adenosylmethionine|AdoMet|SAM| + Cyanidin-3-(p-coumaroyl)-rutinoside-5-glucoside <=> S-Adenosyl-L-homocysteine|S-Adenosylhomocysteine| + H+ + Peonidin-3-(p-coumaroyl)-rutinoside-5-glucoside

15784. R13526
   NADPH + Oxygen + H+ + Peonidin-3-(p-coumaroyl)-rutinoside-5-glucoside <=> H2O + NADP+|NADP|Nicotinamideadenine dinucleotide phosphate|beta-Nicotinamideadenine dinucleotide phosphate|TPN|Triphosphopyridinenucleotide| + Petunidin-3-(p-coumaroyl)-rutinoside-5-glucoside

15785. R15919
   NADH|DPNH|Reducednicotinamide adenine dinucleotide| + Oxygen + H+ + Peonidin-3-(p-coumaroyl)-rutinoside-5-glucoside <=> H2O + NAD+|NAD|Nicotinamideadenine dinucleotide|DPN|Diphosphopyridinenucleotide|Nadide| + Petunidin-3-(p-coumaroyl)-rutinoside-5-glucoside

15786. R23113
   S-Adenosyl-L-methionine|S-Adenosylmethionine|AdoMet|SAM| + Delphinidin-3-(p-coumaroyl)-rutinoside-5-glucoside <=> S-Adenosyl-L-homocysteine|S-Adenosylhomocysteine| + H+ + Petunidin-3-(p-coumaroyl)-rutinoside-5-glucoside

15787. R23114
   S-Adenosyl-L-methionine|S-Adenosylmethionine|AdoMet|SAM| + Petunidin-3-(p-coumaroyl)-rutinoside-5-glucoside <=> S-Adenosyl-L-homocysteine|S-Adenosylhomocysteine| + H+ + Malvidin-3-(p-coumaroyl)-rutinoside-5-glucoside

15788. R25049
   S-Adenosyl-L-methionine|S-Adenosylmethionine|AdoMet|SAM| + Petunidin-3-(p-coumaroyl)-rutinoside-5-glucoside <=> S-Adenosyl-L-homocysteine|S-Adenosylhomocysteine| + Malvidin-3-(p-coumaroyl)-rutinoside-5-glucoside

15789. R26169
   5,6,7,8-Tetrahydromethanopterin|H4MPT|Tetrahydromethanopterin| + Malvidin-3-(p-coumaroyl)-rutinoside-5-glucoside <=> 5-Methyl-5,6,7,8-tetrahydromethanopterin|5-Methyltetrahydromethanopterin|5-Methyl-H4MPT| + Petunidin-3-(p-coumaroyl)-rutinoside-5-glucoside

15790. R25048
   S-Adenosyl-L-methionine|S-Adenosylmethionine|AdoMet|SAM| + Delphinidin-3-(p-coumaroyl)-rutinoside-5-glucoside <=> S-Adenosyl-L-homocysteine|S-Adenosylhomocysteine| + Petunidin-3-(p-coumaroyl)-rutinoside-5-glucoside

15791. R26159
   5,6,7,8-Tetrahydromethanopterin|H4MPT|Tetrahydromethanopterin| + Petunidin-3-(p-coumaroyl)-rutinoside-5-glucoside <=> 5-Methyl-5,6,7,8-tetrahydromethanopterin|5-Methyltetrahydromethanopterin|5-Methyl-H4MPT| + Delphinidin-3-(p-coumaroyl)-rutinoside-5-glucoside

15792. R13525
   NADPH + Oxygen + H+ + Cyanidin-3-(p-coumaroyl)-rutinoside-5-glucoside <=> H2O + NADP+|NADP|Nicotinamideadenine dinucleotide phosphate|beta-Nicotinamideadenine dinucleotide phosphate|TPN|Triphosphopyridinenucleotide| + Delphinidin-3-(p-coumaroyl)-rutinoside-5-glucoside

15793. R15918
   NADH|DPNH|Reducednicotinamide adenine dinucleotide| + Oxygen + H+ + Cyanidin-3-(p-coumaroyl)-rutinoside-5-glucoside <=> H2O + NAD+|NAD|Nicotinamideadenine dinucleotide|DPN|Diphosphopyridinenucleotide|Nadide| + Delphinidin-3-(p-coumaroyl)-rutinoside-5-glucoside

15794. R21213
   4a-Hydroxytetrahydrobiopterin + Delphinidin-3-(p-coumaroyl)-rutinoside-5-glucoside <=> Oxygen + Tetrahydrobiopterin + Cyanidin-3-(p-coumaroyl)-rutinoside-5-glucoside

15795. R2660
   NADPH + H+ + Cyanidin-3-(p-coumaroyl)-rutinoside-5-glucoside <=> NADP+|NADP|Nicotinamideadenine dinucleotide phosphate|beta-Nicotinamideadenine dinucleotide phosphate|TPN|Triphosphopyridinenucleotide| + Cyanidin 3-rutinoside 5-glucoside chloride + 4-Hydroxycinnamyl aldehyde

15796. R13436
   NADPH + Oxygen + H+ + Pelargonidin 3-O-rutinoside 5-O-beta-D-glucoside <=> H2O + NADP+|NADP|Nicotinamideadenine dinucleotide phosphate|beta-Nicotinamideadenine dinucleotide phosphate|TPN|Triphosphopyridinenucleotide| + Cyanidin 3-rutinoside 5-glucoside chloride

15797. R15689
   NADH|DPNH|Reducednicotinamide adenine dinucleotide| + Oxygen + H+ + Pelargonidin 3-O-rutinoside 5-O-beta-D-glucoside <=> H2O + NAD+|NAD|Nicotinamideadenine dinucleotide|DPN|Diphosphopyridinenucleotide|Nadide| + Cyanidin 3-rutinoside 5-glucoside chloride

15798. R11239
   NADH|DPNH|Reducednicotinamide adenine dinucleotide| + Oxygen + H+ + (+)-Cassythicine <=> H2O + NAD+|NAD|Nicotinamideadenine dinucleotide|DPN|Diphosphopyridinenucleotide|Nadide| + Formaldehyde + Actinodaphnine

15799. R11240
   NADH|DPNH|Reducednicotinamide adenine dinucleotide| + Oxygen + H+ + Cularine <=> H2O + NAD+|NAD|Nicotinamideadenine dinucleotide|DPN|Diphosphopyridinenucleotide|Nadide| + Formaldehyde + Cularimine

15800. R11241
   NADH|DPNH|Reducednicotinamide adenine dinucleotide| + Oxygen + H+ + Magnoflorine <=> H2O + NAD+|NAD|Nicotinamideadenine dinucleotide|DPN|Diphosphopyridinenucleotide|Nadide| + Formaldehyde + (S)-Corytuberine

15801. R23192
   S-Adenosyl-L-methionine|S-Adenosylmethionine|AdoMet|SAM| + (S)-Corytuberine <=> S-Adenosyl-L-homocysteine|S-Adenosylhomocysteine| + H+ + Isocorydine

15802. R23116
   S-Adenosyl-L-methionine|S-Adenosylmethionine|AdoMet|SAM| + 7-Methylxanthine <=> S-Adenosyl-L-homocysteine|S-Adenosylhomocysteine| + H+ + 1,7-Dimethylxanthine

15803. R25060
   S-Adenosyl-L-methionine|S-Adenosylmethionine|AdoMet|SAM| + 1-Methylxanthine <=> S-Adenosyl-L-homocysteine|S-Adenosylhomocysteine| + 1,7-Dimethylxanthine

15804. R26150
   5,6,7,8-Tetrahydromethanopterin|H4MPT|Tetrahydromethanopterin| + 1,7-Dimethylxanthine <=> 5-Methyl-5,6,7,8-tetrahydromethanopterin|5-Methyltetrahydromethanopterin|5-Methyl-H4MPT| + 7-Methylxanthine

15805. R23537
   S-Adenosyl-L-methionine|S-Adenosylmethionine|AdoMet|SAM| + Xanthine <=> S-Adenosyl-L-homocysteine|S-Adenosylhomocysteine| + H+ + 7-Methylxanthine

15806. R25300
   S-Adenosyl-L-methionine|S-Adenosylmethionine|AdoMet|SAM| + Xanthine <=> S-Adenosyl-L-homocysteine|S-Adenosylhomocysteine| + 7-Methylxanthine

15807. R26175
   5,6,7,8-Tetrahydromethanopterin|H4MPT|Tetrahydromethanopterin| + 7-Methylxanthine <=> Xanthine + 5-Methyl-5,6,7,8-tetrahydromethanopterin|5-Methyltetrahydromethanopterin|5-Methyl-H4MPT|

15808. R25866
   5,6,7,8-Tetrahydromethanopterin|H4MPT|Tetrahydromethanopterin| + 1,7-Dimethyluric acid <=> 5-Methyl-5,6,7,8-tetrahydromethanopterin|5-Methyltetrahydromethanopterin|5-Methyl-H4MPT| + 1-Methyluric acid

15809. R26179
   5,6,7,8-Tetrahydromethanopterin|H4MPT|Tetrahydromethanopterin| + 1-Methyluric acid <=> Urate + 5-Methyl-5,6,7,8-tetrahydromethanopterin|5-Methyltetrahydromethanopterin|5-Methyl-H4MPT|

15810. R25868
   5,6,7,8-Tetrahydromethanopterin|H4MPT|Tetrahydromethanopterin| + Biochanin A 7-O-(6-O-malonyl-beta-D-glucoside) <=> 5-Methyl-5,6,7,8-tetrahydromethanopterin|5-Methyltetrahydromethanopterin|5-Methyl-H4MPT| + Malonylgenistin

15811. R35467
   Malonyl-[acyl-carrier protein] + Genistein 7-O-beta-D-glucoside <=> Thiol + Malonylgenistin

15812. R38825
   Flavonol 3-O-D-galactoside + Malonylgenistin <=> Flavonol 3-O-(6-O-malonyl-beta-D-glucoside) + Genistein 7-O-beta-D-glucoside

15813. R19471
   2 NADPH + Oxygen + H+ + Flavonol 3-O-(6-O-malonyl-beta-D-glucoside) <=> H2O + 2 NADP+|NADP|Nicotinamideadenine dinucleotide phosphate|beta-Nicotinamideadenine dinucleotide phosphate|TPN|Triphosphopyridinenucleotide| + Malonate + Flavonol 3-O-D-galactoside

15814. R19356
   2 NADPH + Oxygen + H+ + Flavonol 3-O-D-galactoside <=> H2O + 2 NADP+|NADP|Nicotinamideadenine dinucleotide phosphate|beta-Nicotinamideadenine dinucleotide phosphate|TPN|Triphosphopyridinenucleotide| + D-Glucose + Flavonol

15815. R13238
   NADPH + Oxygen + H+ + Flavone <=> H2O + NADP+|NADP|Nicotinamideadenine dinucleotide phosphate|beta-Nicotinamideadenine dinucleotide phosphate|TPN|Triphosphopyridinenucleotide| + Flavonol

15816. R15383
   NADH|DPNH|Reducednicotinamide adenine dinucleotide| + Oxygen + H+ + Flavone <=> H2O + NAD+|NAD|Nicotinamideadenine dinucleotide|DPN|Diphosphopyridinenucleotide|Nadide| + Flavonol

15817. R19436
   2 NADPH + Oxygen + H+ + Flavonol 3-O-D-xylosylglucoside <=> H2O + 2 NADP+|NADP|Nicotinamideadenine dinucleotide phosphate|beta-Nicotinamideadenine dinucleotide phosphate|TPN|Triphosphopyridinenucleotide| + Flavonol + Vicianose

15818. R19450
   2 NADPH + Oxygen + H+ + Flavonol 3-O-[alpha-L-rhamnosyl-(1->6)-beta-D-glucoside] <=> H2O + 2 NADP+|NADP|Nicotinamideadenine dinucleotide phosphate|beta-Nicotinamideadenine dinucleotide phosphate|TPN|Triphosphopyridinenucleotide| + Flavonol + Robinobiose

15819. R42504
   UDP-glucose + Flavonol <=> UDP + Flavonol 3-O-D-galactoside

15820. R28081
   CoA|CoenzymeA|CoA-SH| + Flavonol 3-O-(6-O-malonyl-beta-D-glucoside) <=> Malonyl-CoA + Flavonol 3-O-D-galactoside

15821. R35460
   Malonyl-[acyl-carrier protein] + Flavonol 3-O-D-galactoside <=> Thiol + Flavonol 3-O-(6-O-malonyl-beta-D-glucoside)

15822. R10894
   Hydrogen peroxide|H2O2|Oxydol| + Thiol + Alkane <=> 2 H2O + Sulfide

15823. R11130
   Oxygen + Thiol <=> Sulfinate

15824. R27694
   Orthophosphate + Butyryl-[acp] <=> Thiol + Butanoylphosphate

15825. R27729
   Acetyl-CoA|Acetylcoenzyme A| + Acetyl-[acyl-carrier protein] <=> Thiol + Acetoacetyl-CoA

15826. R27734
   Acetyl-CoA|Acetylcoenzyme A| + Hexanoyl-[acp] <=> Thiol + 3-Oxooctanoyl-CoA

15827. R27738
   Acetyl-CoA|Acetylcoenzyme A| + Hexadecanoyl-[acp] <=> Thiol + 3-Oxostearoyl-CoA

15828. R28309
   CoA|CoenzymeA|CoA-SH| + 3-Oxostearoyl-[acp] <=> Thiol + 3-Oxostearoyl-CoA

15829. R40750
   Malonyl-CoA + Hexadecanoyl-[acp] <=> CO2 + Thiol + 3-Oxostearoyl-CoA

15830. R40760
   Malonyl-CoA + S-Palmitoylprotein <=> CO2 + Protein L-cysteine + 3-Oxostearoyl-CoA

15831. R40924
   Hexadecanoic acid + 3-Oxostearoyl-CoA <=> CoA|CoenzymeA|CoA-SH| + CO2 + Tritriacontane-16,18-dione

15832. R27701
   CoA|CoenzymeA|CoA-SH| + 5'-Butyrylphosphouridine <=> UMP + Butanoyl-CoA

15833. R6725
   NADPH + H+ + UMP <=> NADP+|NADP|Nicotinamideadenine dinucleotide phosphate|beta-Nicotinamideadenine dinucleotide phosphate|TPN|Triphosphopyridinenucleotide| + 2,4-Dioxotetrahydropyrimidine D-ribonucleotide

15834. R9741
   Oxygen + 2,4-Dioxotetrahydropyrimidine D-ribonucleotide <=> Hydrogen peroxide|H2O2|Oxydol| + UMP

15835. R14217
   NADPH + Oxygen + H+ + dUMP <=> H2O + NADP+|NADP|Nicotinamideadenine dinucleotide phosphate|beta-Nicotinamideadenine dinucleotide phosphate|TPN|Triphosphopyridinenucleotide| + UMP

15836. R16538
   NADH|DPNH|Reducednicotinamide adenine dinucleotide| + Oxygen + H+ + dUMP <=> H2O + NAD+|NAD|Nicotinamideadenine dinucleotide|DPN|Diphosphopyridinenucleotide|Nadide| + UMP

15837. R19553
   2 NADPH + Oxygen + H+ + Uridylyl-[protein-PII] <=> H2O + 2 NADP+|NADP|Nicotinamideadenine dinucleotide phosphate|beta-Nicotinamideadenine dinucleotide phosphate|TPN|Triphosphopyridinenucleotide| + UMP + Protein tyrosine

15838. R19665
   2 NADPH + Oxygen + H+ + 5'-Butyrylphosphouridine <=> H2O + 2 NADP+|NADP|Nicotinamideadenine dinucleotide phosphate|beta-Nicotinamideadenine dinucleotide phosphate|TPN|Triphosphopyridinenucleotide| + UMP + Butanoic acid

15839. R20375
   Oxygen + 2 H+ + dUMP <=> H2O + UMP

15840. R21662
   H2O + Thioredoxin disulfide|Oxidizedthioredoxin|Thioredoxinsulfide| + dUMP <=> UMP

15841. R21691
   UMP + Thioredoxin <=> H2O + Thioredoxin disulfide|Oxidizedthioredoxin|Thioredoxinsulfide| + dUMP

15842. R21643
   H2O + Thioredoxin disulfide|Oxidizedthioredoxin|Thioredoxinsulfide| + 5-Fluorodeoxyuridine <=> 5-Fluorouridine

15843. R13412
   NADPH + Oxygen + H+ + 5-Fluorodeoxyuridine <=> H2O + NADP+|NADP|Nicotinamideadenine dinucleotide phosphate|beta-Nicotinamideadenine dinucleotide phosphate|TPN|Triphosphopyridinenucleotide| + 5-Fluorouridine

15844. R13494
   NADPH + Oxygen + H+ + 5'-Deoxy-5-fluorouridine <=> H2O + NADP+|NADP|Nicotinamideadenine dinucleotide phosphate|beta-Nicotinamideadenine dinucleotide phosphate|TPN|Triphosphopyridinenucleotide| + 5-Fluorouridine

15845. R15565
   NADH|DPNH|Reducednicotinamide adenine dinucleotide| + Oxygen + H+ + 5-Fluorodeoxyuridine <=> H2O + NAD+|NAD|Nicotinamideadenine dinucleotide|DPN|Diphosphopyridinenucleotide|Nadide| + 5-Fluorouridine

15846. R15690
   NADH|DPNH|Reducednicotinamide adenine dinucleotide| + Oxygen + H+ + 5'-Deoxy-5-fluorouridine <=> H2O + NAD+|NAD|Nicotinamideadenine dinucleotide|DPN|Diphosphopyridinenucleotide|Nadide| + 5-Fluorouridine

15847. R19853
   Oxygen + 2 H+ + 5-Fluorodeoxyuridine <=> H2O + 5-Fluorouridine

15848. R21703
   Thioredoxin + 5-Fluorouridine <=> H2O + Thioredoxin disulfide|Oxidizedthioredoxin|Thioredoxinsulfide| + 5-Fluorodeoxyuridine

15849. R21645
   H2O + Thioredoxin disulfide|Oxidizedthioredoxin|Thioredoxinsulfide| + Purine deoxyribonucleoside <=> Nebularine

15850. R13947
   NADPH + Oxygen + H+ + Purine deoxyribonucleoside <=> H2O + NADP+|NADP|Nicotinamideadenine dinucleotide phosphate|beta-Nicotinamideadenine dinucleotide phosphate|TPN|Triphosphopyridinenucleotide| + Nebularine

15851. R16179
   NADH|DPNH|Reducednicotinamide adenine dinucleotide| + Oxygen + H+ + Purine deoxyribonucleoside <=> H2O + NAD+|NAD|Nicotinamideadenine dinucleotide|DPN|Diphosphopyridinenucleotide|Nadide| + Nebularine

15852. R20280
   Oxygen + 2 H+ + Purine deoxyribonucleoside <=> H2O + Nebularine

15853. R21715
   Thioredoxin + Nebularine <=> H2O + Thioredoxin disulfide|Oxidizedthioredoxin|Thioredoxinsulfide| + Purine deoxyribonucleoside

15854. R45921
   D-Ribose 1-diphosphate + Purine <=> Diphosphate + Purine deoxyribonucleoside

15855. R21646
   H2O + dCMP + Thioredoxin disulfide|Oxidizedthioredoxin|Thioredoxinsulfide| <=> CMP

15856. R21647
   H2O + dADP + Thioredoxin disulfide|Oxidizedthioredoxin|Thioredoxinsulfide| <=> ADP

15857. R21649
   H2O + Thioredoxin disulfide|Oxidizedthioredoxin|Thioredoxinsulfide| + Deoxynucleoside triphosphate <=> Nucleoside triphosphate

15858. R14335
   NADPH + Oxygen + H+ + Deoxynucleoside triphosphate <=> H2O + NADP+|NADP|Nicotinamideadenine dinucleotide phosphate|beta-Nicotinamideadenine dinucleotide phosphate|TPN|Triphosphopyridinenucleotide| + Nucleoside triphosphate

15859. R16454
   NADH|DPNH|Reducednicotinamide adenine dinucleotide| + Oxygen + H+ + Deoxynucleoside triphosphate <=> H2O + NAD+|NAD|Nicotinamideadenine dinucleotide|DPN|Diphosphopyridinenucleotide|Nadide| + Nucleoside triphosphate

15860. R20419
   Oxygen + 2 H+ + Deoxynucleoside triphosphate <=> H2O + Nucleoside triphosphate